One subsystem of Model Exported from COBRA Toolbox (sybirg/S12_gem), a genome-scale metabolic model of an organism or community that the file does not name: 5 reactions and 8 genes.

reaction | equation | compartment | EC | gene rule | PMID
FAD synthetase;FMN adenylyltransferase | ATP + FMN + H+ => FAD + diphosphate | unknownCompartment1 | - | RPPX_RS06165 | -
3,4-dihydroxy-2-butanone-4-phosphate synthase;3,4-dihydroxy-2-butanone 4-phosphate synthase;3,4 dihydroxy-2-butanone-4-phosphate synthase | D-ribulose 5-phosphate => 1-deoxy-L-glycero-tetrulose 4-phosphate + formate + H+ | unknownCompartment1 | - | RPPX_RS06555 or RPPX_RS06620 or RPPX_RS25650 | -
6,7-dimethyl-8-ribityllumazine synthase | 5-amino-6-(D-ribitylamino)uracil + 1-deoxy-L-glycero-tetrulose 4-phosphate => 6,7-dimethyl-8-(1-D-ribityl)lumazine + H+ + phosphate + 2 H2O | unknownCompartment1 | - | RPPX_RS06615 | -
riboflavine synthetase;riboflavin synthase;riboflaving synthase | 2 6,7-dimethyl-8-(1-D-ribityl)lumazine + H+ => 5-amino-6-(D-ribitylamino)uracil + riboflavin | unknownCompartment1 | - | RPPX_RS06625 or RPPX_RS23620 | -
5-amino-6-(5-phospho-D-ribitylamino)uracil phosphatase | 5-amino-6-(5-phospho-D-ribitylamino)uracil + H2O => 5-amino-6-(D-ribitylamino)uracil + phosphate | unknownCompartment1 | - | RPPX_RS10330 | -

Subsystem: flavin biosynthesis II (archaea)